2751_or_mb1_mdr_rdr_dp_mb2_lib_bz_fix (JorgeAEP/JorgeEspejel_MasterThesis): Lipids
Organism: an organism or community that the file does not name
23 reactions and 25 genes.
The model file names no subsystems; reactions are grouped by the subsystem or pathway that their identifiers have in BiGG, VMH, KEGG or MetaCyc, so a group may be only a fragment of its pathway.

1. Acetyl CoA C acyltransferase  decanoyl CoA (ACACT5r_1), EC 2.3.1.16
   Acetyl-CoA + Decanoyl CoA <-> 3-Oxododecanoyl-CoA + CoA  (cytosol)
   Genes: MPMADM_00788

2. Acetyl CoA C acyltransferase  dodecanoyl CoA (ACACT6r_1)
   Acetyl-CoA + Dodecanoyl CoA n C120CoA <-> 3-Oxotetradecanoyl-CoA + CoA  (cytosol)
   Genes: MPMADM_00788

3. Acyl CoA dehydrogenase  2 methylbutnoyl CoA (ACOAD20), EC 1.3.99.2
   2 2-Methylbutanoyl-CoA + O2 -> 2 Trans-2-Methylbut-2-enoyl-CoA + 2 H2O  (cytosol)
   Genes: MPMADM_00789 or MPMADM_01253 or MPMADM_02784

4. Acyl CoA dehydrogenase  decanoyl CoA (ACOAD4_1), EC 1.3.99.3
   Decanoyl CoA + NAD+ <-> Trans-Dec-2-enoyl-CoA + H+ + NADH  (cytosol)
   Genes: MPMADM_00603 or MPMADM_00604

5. Acyl CoA dehydrogenase  dodecanoyl CoA (ACOAD5_1)
   Dodecanoyl CoA n C120CoA + NAD+ <-> H+ + NADH + Trans Dodec 2 enoyl CoA  (cytosol)
   Genes: MPMADM_00603 or MPMADM_00604

6. 3 hydroxyacyl CoA dehydratase  3 hydroxydodecanoyl CoA (ECOAH5_1), EC 4.2.1.17, 4.2.1.74
   (S)-3-Hydroxydodecanoyl-CoA <-> H2O + Trans Dodec 2 enoyl CoA  (cytosol)
   Genes: MPMADM_01061 or MPMADM_05185

7. Acyl-CoA dehydrogenase (hexadecanoyl-CoA) (ACOAD7)
   NAD+ + Palmitoyl-CoA (n-C16:0CoA) <-> H+ + Trans-Hexadec-2-enoyl-CoA + NADH  (cytosol)
   Genes: MPMADM_00603 or MPMADM_00604

8. Enoyl CoA hydratase  bacterial (ECOAH2c), EC 4.2.1.17
   H+ + H2O + 2-Methylprop-2-enoyl-CoA <-> S 3 Hydroxyisobutyryl CoA C25H38N7O18P3S  (cytosol)
   Genes: MPMADM_01061 or MPMADM_05185

9. Fatty acid  CoA ligase  Iso C140 (FACOAL140_ISO)
   ATP + CoA + Fatty acid (Iso-C14:0) <-> AMP + Iso C140 CoA + Diphosphate  (cytosol)
   Genes: MPMADM_00872 or MPMADM_01059 or MPMADM_03247 or MPMADM_05186

10. 1 acylglycerol 3 phosphate O acyltransferase (AGPATr_BS)
   0.1 Palmitoyl-CoA (n-C16:0CoA) + 0.03 Tetradecanoyl-CoA (n-C14:0CoA) + 0.01 1 Acyl sn glycerol 3 phsophate + 0.07 Iso C170 CoA + 0.17 Anteiso C170 CoA + 0.01 Iso C140 CoA + 0.2 Iso C150 CoA + 0.34 Anteiso C150 CoA + 0.05 Iso C160 CoA + 0.03 Stearyl CoA n C180CoA <-> CoA + 0.01 1 2 diacyl sn glycerol 3 phosphate  (cytosol)
   Genes: MPMADM_03225

11. Phosphatidic acid phosphatase (PAP_BS)
   0.01 1 2 diacyl sn glycerol 3 phosphate + H2O -> 0.01 1 2 diacylglycerol + Phosphate  (cytosol)

12. Diacylglycerol kinase (DAGK_BS)
   0.01 1 2 diacylglycerol + ATP -> 0.01 1 2 diacyl sn glycerol 3 phosphate + ADP + H+  (cytosol)
   Genes: MPMADM_01243

13. UDP glucosyltransferase  diglucosyl (UGT_BS)
   0.01 1 2 diacylglycerol + 2 UDPglucose -> 0.01 Diglucosyl 1 2 diacylglycerol + 2 H+ + 2 UDP  (cytosol)
   Genes: MPMADM_04101

14. Glycerol 3 phosphate O acyltransferase (G3POA_BS)
   Glycerol 3-phosphate + 0.1 Palmitoyl-CoA (n-C16:0CoA) + 0.03 Tetradecanoyl-CoA (n-C14:0CoA) + 0.07 Iso C170 CoA + 0.17 Anteiso C170 CoA + 0.01 Iso C140 CoA + 0.2 Iso C150 CoA + 0.34 Anteiso C150 CoA + 0.05 Iso C160 CoA + 0.03 Stearyl CoA n C180CoA -> CoA + 0.01 1 Acyl sn glycerol 3 phsophate  (cytosol)

15. Fatty acid  CoA ligase  Iso C150 (FACOAL150_ISO)
   ATP + CoA + Fatty acid (Iso-C15:0) <-> AMP + Iso C150 CoA + Diphosphate  (cytosol)
   Genes: MPMADM_00872 or MPMADM_01059 or MPMADM_03247 or MPMADM_05186

16. Fatty acid  CoA ligase  anteiso C150 (FACOAL150_anteiso)
   ATP + CoA + Fatty acid (Anteiso-C15:0) <-> AMP + Anteiso C150 CoA + Diphosphate  (cytosol)
   Genes: MPMADM_00872 or MPMADM_01059 or MPMADM_03247 or MPMADM_05186

17. Fatty acid  CoA ligase  Iso C160 (FACOAL160_ISO)
   ATP + CoA + Fatty acid (iso-C16:0) <-> AMP + Iso C160 CoA + Diphosphate  (cytosol)
   Genes: MPMADM_00872 or MPMADM_01059 or MPMADM_03247 or MPMADM_05186

18. Fatty acid  CoA ligase  Iso C170 (FACOAL170_ISO)
   ATP + CoA + Fatty acid (Iso-C17:0) <-> AMP + Iso C170 CoA + Diphosphate  (cytosol)
   Genes: MPMADM_00872 or MPMADM_01059 or MPMADM_03247 or MPMADM_05186

19. Fatty acid  CoA ligase  anteiso C170 (FACOAL170_anteiso)
   ATP + CoA + Fatty acid (Anteiso-C17:0) <-> AMP + Anteiso C170 CoA + Diphosphate  (cytosol)
   Genes: MPMADM_00872 or MPMADM_01059 or MPMADM_03247 or MPMADM_05186

20. 3 hydroxyacyl CoA dehydrogenase  acetoacetyl CoA (HACD1_1), EC 1.1.1.35
   Acetoacetyl-CoA + H+ + NADH <-> S 3 Hydroxybutyryl CoA + NAD+  (cytosol)
   Genes: MPMADM_00602 or MPMADM_00787

21. 3 hydroxyacyl CoA dehydratase  3 hydroxybutanoyl CoA (ECOAH1_1), EC 4.2.1.150, 4.2.1.17, 4.2.1.55
   S 3 Hydroxybutyryl CoA <-> Crotonoyl-CoA + H2O  (cytosol)
   Genes: MPMADM_01061 or MPMADM_05185

22. 3 hydroxyacyl CoA dehydrogenase (HACOADr)
   3-Hydroxy-2-methylpropanoate + NAD+ -> H+ + S Methylmalonate semialdehyde + NADH  (cytosol)
   Genes: MPMADM_00787

23. B-ketoacyl synthetase (n-C14:0) (KAS2), EC 2.3.1.41
   Acetyl-CoA + 17 H+ + 6 Malonyl CoA + 12 NADPH -> 6 CO2 + 7 CoA + 5 H2O + 12 NADP+ + Tetradecanoate (n-C14:0)  (cytosol)
   Genes: (MPMADM_01574 and MPMADM_01575 and MPMADM_02392 and MPMADM_05098 and MPMADM_05099) or (MPMADM_00073 and MPMADM_00650 and MPMADM_01574 and MPMADM_01575 and MPMADM_03633 and MPMADM_05098)